Lysine degradation in Coprococcus comes (metagenomic species pangenome msp_0259)
Subsystem of Gut microbiome atlas model msp_0259, a genome-scale metabolic model of Coprococcus comes (metagenomic species pangenome msp_0259). It holds 4 reactions.
The model file names no subsystems; reactions are grouped by the subsystem or pathway that their identifiers have in BiGG, VMH, KEGG or MetaCyc, so a group may be only a fragment of its pathway.

1. L-Lysine carboxy-lyase, EC 4.1.1.18
   L-Lysine + H+ → CO2 + Cadaverine  (cytosol)

2. 4-Trimethylammoniobutanal:NAD+ 1-oxidoreductase, EC 1.2.1.3, 1.2.1.47
   H2O + NAD + 4-Trimethylammoniobutanal → NADH + 2 H+ + gamma-butyrobetaine  (cytosol)

3. 5,10-Methylenetetrahydrofolate:glycine hydroxymethyltransferase, EC 2.1.2.1, 4.1.2.-
   Glycine + 4-Trimethylammoniobutanal ⇌ 3-Hydroxy-N6,N6,N6-trimethyl-L-lysine  (cytosol)

4. D-Lysine:2-oxocarboxylate aminotransferase, EC 2.6.1.21
   D-Lysine + 2-Oxo acid ⇌ H+ + 2-Oxo-6-aminocaproate + D-Amino acid  (cytosol)